One subsystem of 2702.327 (emmamglass/Gardnerella_Pangenome), a genome-scale metabolic model of Gardnerella vaginalis: 3 reactions and 5 genes.
The model file names no subsystems; reactions are grouped by the subsystem or pathway that their identifiers have in BiGG, VMH, KEGG or MetaCyc, so a group may be only a fragment of its pathway.
Gene identifiers with a prefix, such as gvh:HMPREF9231_1385, appear to be sequence matches in KEGG and can belong to other species.

reaction | equation | compartment | EC | gene rule | PMID
R06099 | LacCer + H2O ⇌ alpha-D-Galactose + Glucocerebroside | cytosol | 3.2.1.23 | gvh:HMPREF9231_1385 or alus:STSP2_02529 or bbp:BBPR_0482 | -
Sulfatide sulfohydrolase | Sulfatide + H2O ⇌ Sulfate + Cerebroside + H+ | cytosol | 3.1.6.1, 3.1.6.8 | vir:X953_15095 | -
Acylneuraminyl hydrolase | 5-acetamido-3,5-dideoxy-D-glycero-beta-D-galacto-non-2-ulopyranosonate + Cerebroside ⇌ GM4 + H2O | cytosol | 3.2.1.18 | gvg:HMPREF0421_20186 | -

Subsystem: Sphingolipid metabolism